KBase model GCF_000006985.1: Streptomycin biosynthesis
Organism: Chlorobaculum tepidum TLS
6 reactions and 9 genes.
The model file names no subsystems; reactions are grouped by the subsystem or pathway that their identifiers have in BiGG, VMH, KEGG or MetaCyc, so a group may be only a fragment of its pathway.

- Glucose-1-phosphate + TTP ⇌ PPi + dTDPglucose in the cytosol. dTTP:alpha-D-glucose-1-phosphate thymidylyltransferase (EC 2.7.7.24), encoded by CT0727 and CT1566 and CT0305.
- dTDPglucose → H2O + dTDP-4-oxo-6-deoxy-D-glucose in the cytosol. dTDPglucose 4,6-hydro-lyase (EC 4.2.1.46), encoded by CT0308 and CT0230.
- dTDP-4-oxo-6-deoxy-D-glucose ⇌ dTDP-4-oxo-L-rhamnose in the cytosol. dTDP-4-dehydro-6-deoxy-D-glucose 3,5-epimerase (EC 5.1.3.13), encoded by CT0306.
- NADP + dTDP-rhamnose ⇌ NADPH + H+ + dTDP-4-oxo-L-rhamnose in the cytosol. dTDP-6-deoxy-L-mannose:NADP+ 4-oxidoreductase (EC 1.1.1.133), encoded by CT0307.
- H2O + Inositol 3-phosphate → Phosphate + L-Inositol in the cytosol. 1D-myo-Inositol 3-phosphate phosphohydrolase (EC 3.1.3.25), encoded by CT1661.
- ATP + D-Glucose ⇌ ADP + H+ + D-glucose-6-phosphate in the cytosol. ATP:D-glucose 6-phosphotransferase (EC 2.7.1.1, 2.7.1.2), encoded by CT2007.

Genes: CT0306, CT0308, CT0230, CT0727, CT1566, CT0305, CT1661, CT2007, CT0307